Cardiolipin Biosynthesis CL(18:4(6Z,9Z,12Z,15Z)/22:5(4Z,7Z,10Z,13Z,16Z)/16:0/20:3(11Z,14Z,17Z)) (SMP0220462, PW222155)

Organism: Homo sapiens
Category: Metabolite Pathway / Metabolic

Reactions among these elements:
1. Dihydroxyacetone phosphate + NADH => Glycerol 3-phosphate + NAD; catalyst: Glycerol-3-phosphate dehydrogenase [NAD(+)], cytoplasmic (GPD1)
2. Stearidonoyl-CoA + Glycerol 3-phosphate => Coenzyme A + LysoPA(18:4(6Z,9Z,12Z,15Z)/0:0); catalyst: Glycerol-3-phosphate acyltransferase (GPAM)
3. LysoPA(18:4(6Z,9Z,12Z,15Z)/0:0) + Osbondoyl-CoA => Coenzyme A + PA(18:4(6Z,9Z,12Z,15Z)/22:5(4Z,7Z,10Z,13Z,16Z)); catalyst: 1-Acyl-sn-glycerol-3-phosphate acyltransferase epsilon

Proteins:
Glycerol-3-phosphate dehydrogenase [NAD(+)], cytoplasmic (GPD1, P21695); 1-Acyl-sn-glycerol-3-phosphate acyltransferase epsilon (AGPAT5, Q9NUQ2); Phosphatidate cytidylyltransferase 2 (CDS2, O95674); CDP-diacylglycerol--glycerol-3-phosphate 3-phosphatidyltransferase, mitochondrial (PGS1, Q32NB8); Phosphatidylglycerophosphatase and protein-tyrosine phosphatase 1 (PTPMT1, Q8WUK0); Cardiolipin synthase (CRLS1, Q9UJA2); Glycerol-3-phosphate acyltransferase

Genes in the diagram:
GPAM

Metabolites:
Coenzyme A; Cytidine monophosphate; Cytidine triphosphate; Dihydroxyacetone phosphate; Glycerol 3-phosphate; Hydrogen Ion; LysoPA(18:4(6Z,9Z,12Z,15Z)/0:0); NAD; NADH; Osbondoyl-CoA; PA(18:4(6Z,9Z,12Z,15Z)/22:5(4Z,7Z,10Z,13Z,16Z)); PG(16:0/16:0); Phosphate; Pyrophosphate; Stearidonoyl-CoA; Water

Summary:
Cardiolipin (CL) is an important component of the inner mitochondrial membrane where it constitutes about 20% of the total lipid composition. It is essential for the optimal function of numerous enzymes that are involved in mitochondrial energy metabolism (Wikipedia). Cardiolipin biosynthesis occurs mainly in the mitochondria, but there also exists an alternative synthesis route for CDP-diacylglycerol that takes place in the endoplasmic reticulum. This second route may supplement this pathway. All membrane-localized enzymes are coloured dark green in the image. First, dihydroxyacetone phosphate (or glycerone phosphate) from glycolysis is used by the cytosolic enzyme glycerol-3-phosphate dehydrogenase [NAD(+)] to synthesize sn-glycerol 3-phosphate. Second, the mitochondrial outer membrane enzyme glycerol-3-phosphate acyltransferase esterifies an acyl-group to the sn-1 position of sn-glycerol 3-phosphate to form 1-acyl-sn-glycerol 3-phosphate (lysophosphatidic acid or LPA). Third, the enzyme 1-acyl-sn-glycerol-3-phosphate acyltransferase converts LPA into phosphatidic acid (PA or 1,2-diacyl-sn-glycerol 3-phosphate) by esterifying an acyl-group to the sn-2 position of the glycerol backbone. PA is then transferred to the inner mitochondrial membrane to continue cardiolipin synthesis. Fourth, magnesium-dependent phosphatidate cytidylyltransferase catalyzes the conversion of PA into CDP-diacylglycerol. Fifth, CDP-diacylglycerol--glycerol-3-phosphate 3-phosphatidyltransferase synthesizes phosphatidylglycerophosphate (PGP). Sixth, phosphatidylglycerophosphatase and protein-tyrosine phosphatase dephosphorylates PGP to form phosphatidylglycerol (PG). Last, cardiolipin synthase catalyzes the synthesis of cardiolipin by transferring a phosphatidyl group from a second CDP-diacylglycerol to PG. It requires a divalent metal cation cofactor.

References:
PMID 16678169, PMID 21173190, PMID 22409430, PMID 18238778, PMID 16460752, PMID 24549054, PMID 7772607, PMID 14702039, PMID 17974005